# Teichoic acid biosynthesis - Leisingera sp. NJS201
KEGG pathway lev00552
Organism: Leisingera sp. NJS201 (Prokaryotes > Bacteria > Alphaproteobacteria > Leisingera)
Derived from the reference map by orthology, which does not show that the pathway is active here.
Class: Metabolism > Glycan biosynthesis and metabolism

Teichoic acids (TAs) are a class of cell surface glycopolymers found in the cell wall of Gram-positive bacteria. They are anionic polymers consisting of glycerol phosphate (GroP) or ribitol phosphate (RboP) repeat units linked by phosphodiester bonds. There are two types of teichoic acids: wall teichoic acid (WTA), which is attached to peptidoglycan by a disaccharide linkage unit, and lipoteichoic acid (LTA), which is attached to the plasma membrane by the Glc-DAG anchor. The repat units of both WTA and LTA may further be modified by glycosyl residues and/or D-alanine esters, generating structural variations.

## Reactions
  di-trans,poly-cis-Undecaprenyl diphosphate => di-trans,poly-cis-Undecaprenyl phosphate. di-trans,poly-cis-Undecaprenyl diphosphate + H2O <=> di-trans,poly-cis-Undecaprenyl phosphate + Orthophosphate (R05627, EC 3.6.1.27). Catalysed by undecaprenyl-diphosphatase: ETW23_19875.
